A KEGG organism pathway
Organism: Staphylococcus aureus subsp. aureus ED98 (Prokaryotes > Bacteria > Bacilli > Staphylococcus)
Derived from the reference map by orthology, which does not show that the pathway is active here.

Reaction sequence 1:
(1) D-Fructose 6-phosphate => D-Glucosamine 6-phosphate. L-Glutamine + D-Fructose 6-phosphate <=> L-Glutamate + D-Glucosamine 6-phosphate (R00768, EC 2.6.1.16). Catalysed by glutamine---fructose-6-phosphate transaminase (isomerizing): glmS (SAAV_2208).
(2) D-Glucosamine 6-phosphate => alpha-D-Glucosamine 1-phosphate. alpha-D-Glucosamine 1-phosphate <=> D-Glucosamine 6-phosphate (R02060, EC 5.4.2.10). Catalysed by phosphoglucosamine mutase: glmM (SAAV_2215).
(3) alpha-D-Glucosamine 1-phosphate => N-Acetyl-alpha-D-glucosamine 1-phosphate. Acetyl-CoA + alpha-D-Glucosamine 1-phosphate <=> CoA + N-Acetyl-alpha-D-glucosamine 1-phosphate (R05332, EC 2.3.1.157). Catalysed by bifunctional UDP-N-acetylglucosamine pyrophosphorylase / glucosamine-1-phosphate N-acetyltransferase: glmU (SAAV_0446).
(4) N-Acetyl-alpha-D-glucosamine 1-phosphate => UDP-N-acetyl-alpha-D-glucosamine. UTP + N-Acetyl-alpha-D-glucosamine 1-phosphate <=> Diphosphate + UDP-N-acetyl-alpha-D-glucosamine (R00416, EC 2.7.7.23). Catalysed by bifunctional UDP-N-acetylglucosamine pyrophosphorylase / glucosamine-1-phosphate N-acetyltransferase: glmU.
(5) UDP-N-acetyl-alpha-D-glucosamine => UDP-N-acetyl-3-(1-carboxyvinyl)-D-glucosamine. Phosphoenolpyruvate + UDP-N-acetyl-alpha-D-glucosamine <=> UDP-N-acetyl-3-(1-carboxyvinyl)-D-glucosamine + Orthophosphate (R00660, EC 2.5.1.7). Catalysed by UDP-N-acetylglucosamine 1-carboxyvinyltransferase: murAA (SAAV_2155), murAB (SAAV_2179).
(6) UDP-N-acetyl-3-(1-carboxyvinyl)-D-glucosamine => UDP-N-acetylmuramate. UDP-N-acetylmuramate + NAD+ <=> UDP-N-acetyl-3-(1-carboxyvinyl)-D-glucosamine + NADH + H+ (R03191, EC 1.3.1.98). Catalysed by UDP-N-acetylmuramate dehydrogenase: murB (SAAV_0700). Alternatively: UDP-N-acetylmuramate + NADP+ <=> UDP-N-acetyl-3-(1-carboxyvinyl)-D-glucosamine + NADPH + H+ (R03192, EC 1.3.1.98). Catalysed by UDP-N-acetylmuramate dehydrogenase: murB.

Reaction sequence 2:
(1) UDP-N-acetyl-alpha-D-glucosamine => UDP-2-acetamido-2,6-dideoxy-beta-L-arabino-hexos-4-ulose. UDP-N-acetyl-alpha-D-glucosamine <=> UDP-2-acetamido-2,6-dideoxy-beta-L-arabino-hexos-4-ulose + H2O (R09697, EC 4.2.1.115). Catalysed by UDP-N-acetylglucosamine 4,6-dehydratase: cap5E (SAAV_0121).
(2) UDP-2-acetamido-2,6-dideoxy-beta-L-arabino-hexos-4-ulose <=> UDP-2-acetamido-2,6-dideoxy-beta-L-lyxo-4-hexulose (R12553, EC 1.1.1.367). Catalysed by UDP-2-acetamido-2,6-beta-L-arabino-hexul-4-ose reductase: cap5F (SAAV_0122).
(3) UDP-2-acetamido-2,6-dideoxy-beta-L-lyxo-4-hexulose => UDP-2-acetamido-2,6-dideoxy-beta-L-talose. UDP-2-acetamido-2,6-dideoxy-beta-L-lyxo-4-hexulose + NADPH + H+ <=> UDP-2-acetamido-2,6-dideoxy-beta-L-talose + NADP+ (R12552, EC 1.1.1.367). Catalysed by UDP-2-acetamido-2,6-beta-L-arabino-hexul-4-ose reductase: cap5F.
(4) UDP-2-acetamido-2,6-dideoxy-beta-L-talose <=> UDP-N-acetyl-beta-L-fucosamine (R10676, EC 5.1.3.28). Catalysed by UDP-N-acetyl-L-fucosamine synthase: cap5G (SAAV_0123).

Reaction sequence 3:
(1) alpha-D-Glucose => alpha-D-Glucose 6-phosphate. ATP + alpha-D-Glucose <=> ADP + alpha-D-Glucose 6-phosphate (R01786, EC 2.7.1.2). Catalysed by glucokinase: glk (SAAV_1539).
(2) alpha-D-Glucose 6-phosphate => D-Glucose 1-phosphate. D-Glucose 1-phosphate <=> alpha-D-Glucose 6-phosphate (R00959, EC 5.4.2.2). Catalysed by phosphoglucomutase: SAAV_2558.
(3) D-Glucose 1-phosphate => UDP-glucose. UTP + D-Glucose 1-phosphate <=> Diphosphate + UDP-glucose (R00289, EC 2.7.7.9). Catalysed by UTP--glucose-1-phosphate uridylyltransferase: galU (SAAV_2565).

Reaction sequence 4:
(1) UDP-N-acetyl-alpha-D-glucosamine <=> UDP-N-acetyl-D-mannosamine (R00420, EC 5.1.3.14). Catalysed by UDP-N-acetylglucosamine 2-epimerase (non-hydrolysing): cap5P (SAAV_0132), SAAV_2166.
(2) UDP-N-acetyl-D-mannosamine => UDP-N-acetyl-D-mannosaminouronate. UDP-N-acetyl-D-mannosamine + 2 NAD+ + H2O <=> UDP-N-acetyl-D-mannosaminouronate + 2 NADH + 2 H+ (R03317, EC 1.1.1.336). Catalysed by UDP-N-acetyl-D-mannosaminuronic acid dehydrogenase: cap5O (SAAV_0131).

Further reactions:
UDP-N-acetyl-alpha-D-glucosamine => UDP-2-acetamido-4-dehydro-2,6-dideoxyglucose. UDP-N-acetyl-alpha-D-glucosamine <=> UDP-2-acetamido-4-dehydro-2,6-dideoxyglucose + H2O (R10266, EC 4.2.1.135). Catalysed by UDP-N-acetylglucosamine 4,6-dehydratase: cap5D (SAAV_0120).
D-Fructose 6-phosphate <=> D-Mannose 6-phosphate. D-Mannose 6-phosphate <=> D-Fructose 6-phosphate (R00772, EC 5.3.1.8). Catalysed by mannose-6-phosphate isomerase: manA1 (SAAV_2198), manA2 (SAAV_2712).
UDP-glucose <=> UDP-alpha-D-galactose (R00291, EC 5.1.3.2). Catalysed by UDP-glucose 4-epimerase: SAAV_0096.
alpha-D-Glucose 6-phosphate <=> D-Fructose 6-phosphate (R13199, EC 5.3.1.9). Catalysed by glucose-6-phosphate isomerase: pgi (SAAV_0923).
D-Fructose => D-Fructose 6-phosphate. ATP + D-Fructose <=> ADP + D-Fructose 6-phosphate (R00760, EC 2.7.1.4). Catalysed by fructokinase: SAAV_2088.

This pathway is Biosynthesis of nucleotide sugars - Staphylococcus aureus subsp. aureus ED98.
KEGG pathway sad01250
Class: Pathway map

Modules complete in this genome:
UDP-Glc biosynthesis, Glc => UDP-Glc (M00549)
UDP-L-FucNAc biosynthesis, UDP-GlcNAc => UDP-L-FucNAc (M00923)
UDP-GlcNAc biosynthesis, prokaryotes, Fru-6P => UDP-GlcNAc (M00909)
UDP-MurNAc biosynthesis, Fru-6P => UDP-MurNAc (M00995)
UDP-ManNAcA biosynthesis, UDP-GlcNAc => UDP-ManNAcA (M01014)
